Anthocyanin biosynthesis in Fructilactobacillus fructivorans
Subsystem of Lactobacillus fructivorans DmCS_002 (Tjmoutinho/Lactobacillus), a genome-scale metabolic model of Fructilactobacillus fructivorans. It holds 6 reactions and 1 gene.
The model file names no subsystems; reactions are grouped by the subsystem or pathway that their identifiers have in BiGG, VMH, KEGG or MetaCyc, so a group may be only a fragment of its pathway.

1. hydroxycinnamoyl-CoA:anthocyanidin 3,5-diglucoside 5-O-glucoside-6'''-O-hydroxycinnamoyltransferase, EC 2.3.1.153
   4-Coumaroyl-CoA + Pelargonin <=> CoA + Pelargonidin 3-O-beta-D-glucoside 5-O-(6-coumaroyl-beta-D-glucoside)  (cytosol)
   Genes: 1614_._7_._peg_._1136

2. hydroxycinnamoyl-CoA:anthocyanidin 3,5-diglucoside 5-O-glucoside-6'''-O-hydroxycinnamoyltransferase, EC 2.3.1.153
   Caffeoyl-CoA + Cyanin <=> CoA + Cyanidin 3-glucoside 5-caffeoylglucoside  (cytosol)
   Genes: 1614_._7_._peg_._1136

3. hydroxycinnamoyl-CoA:anthocyanidin 3,5-diglucoside 5-O-glucoside-6'''-O-hydroxycinnamoyltransferase, EC 2.3.1.153
   Caffeoyl-CoA + Delphin <=> CoA + Delphinidin 3-glucoside 5-caffoyl-glucoside  (cytosol)
   Genes: 1614_._7_._peg_._1136

4. hydroxycinnamoyl-CoA:anthocyanidin 3,5-diglucoside 5-O-glucoside-6'''-O-hydroxycinnamoyltransferase, EC 2.3.1.153
   4-Coumaroyl-CoA + Delphin <=> CoA + Delphinidin 3-O-beta-D-glucoside 5-O-(6-coumaroyl-beta-D-glucoside)  (cytosol)
   Genes: 1614_._7_._peg_._1136

5. hydroxycinnamoyl-CoA:anthocyanidin 3,5-diglucoside 5-O-glucoside-6'''-O-hydroxycinnamoyltransferase, EC 2.3.1.153
   Caffeoyl-CoA + Pelargonin <=> CoA + Pelargonidin 3-glucoside 5-caffeoylglucoside  (cytosol)
   Genes: 1614_._7_._peg_._1136

6. hydroxycinnamoyl-CoA:anthocyanidin 3,5-diglucoside 5-O-glucoside-6'''-O-hydroxycinnamoyltransferase, EC 2.3.1.153
   4-Coumaroyl-CoA + Cyanin <=> CoA + Cyanidin 3-O-beta-D-glucoside 5-O-(6-coumaroyl-beta-D-glucoside)  (cytosol)
   Genes: 1614_._7_._peg_._1136